One subsystem of Model Exported from COBRA Toolbox (emilpaulitz/PCM), a genome-scale metabolic model of an organism or community that the file does not name: 8 reactions and 16 genes.

- Adenosine 5-triphosphate + Aspartate -> Adenosine 5-diphosphate + Aspartyl-4-phosphate in the chloroplast. ATP:L-aspartate 4-phosphotransferase (EC 2.7.2.4), encoded by LOC113271586 or LOC113281164 or LOC113283419 or LOC113356609 or lcl_NC_039360.1_prot_XP_026455569.1_2739 or lcl_NC_039360.1_prot_XP_026455570.1_2740 or lcl_NC_039361.1_prot_XP_026377271.1_4350 or lcl_NC_039361.1_prot_XP_026377272.1_4349 or lcl_NC_039362.1_prot_XP_026388448.1_4503.
- NADP+ + Orthophosphate + Aspartate 4-semialdehyde <-> NADPH + H+, proton + Aspartyl-4-phosphate in the chloroplast. L-Aspartate-4-semialdehyde:NADP+ oxidoreductase (phosphorylating) (EC 1.2.1.11), encoded by LOC113286742.
- NAD+ + Homoserine <-> NADH + H+, proton + Aspartate 4-semialdehyde in the chloroplast. L-Homoserine:NAD+ oxidoreductase (EC 1.1.1.3), encoded by lcl_NC_039360.1_prot_XP_026455569.1_2739 or lcl_NC_039360.1_prot_XP_026455570.1_2740 or lcl_NC_039362.1_prot_XP_026388448.1_4503.
- NADP+ + Homoserine <-> NADPH + H+, proton + Aspartate 4-semialdehyde in the chloroplast. L-homoserine:NADP+ oxidoreductase (EC 1.1.1.3), encoded by lcl_NC_039360.1_prot_XP_026455569.1_2739 or lcl_NC_039360.1_prot_XP_026455570.1_2740 or lcl_NC_039362.1_prot_XP_026388448.1_4503.
- H2O, water + NAD+ + 2,3,4,5-Tetrahydrodipicolinate <-> NADH + H+, proton + (2S,4S)-4-Hydroxy-2,3,4,5-tetrahydrodipicolinate in the chloroplast. 2,3,4,5-tetrahydrodipicolinate:NAD+ 4-oxidoreductase (EC 1.17.1.8), encoded by LOC113287279 or LOC113294950 or LOC113313542.
- H2O, water + NADP+ + 2,3,4,5-Tetrahydrodipicolinate <-> NADPH + H+, proton + (2S,4S)-4-Hydroxy-2,3,4,5-tetrahydrodipicolinate in the chloroplast. 2,3,4,5-tetrahydrodipicolinate:NADP+ 4-oxidoreductase (EC 1.17.1.8), encoded by LOC113287279 or LOC113294950 or LOC113313542.
- alpha-Ketoglutarate, 2-Oxoglutarate + Diaminopimelate <-> H2O, water + Glutamate + H+, proton + 2,3,4,5-Tetrahydrodipicolinate in the chloroplast. LL-2,6-diaminoheptanedioate:2-oxoglutarate aminotransferase (EC 2.6.1.83), encoded by LOC113297874.
- Diaminopimelate <-> meso-Diaminopimelate in the chloroplast. LL-2,6-Diaminoheptanedioate 2-epimerase (EC 5.1.1.7), encoded by LOC113308237 or LOC113320549.

Genes: LOC113271586, LOC113281164, LOC113283419, LOC113356609, lcl_NC_039360.1_prot_XP_026455569.1_2739, lcl_NC_039360.1_prot_XP_026455570.1_2740, lcl_NC_039361.1_prot_XP_026377271.1_4350, lcl_NC_039361.1_prot_XP_026377272.1_4349, lcl_NC_039362.1_prot_XP_026388448.1_4503, LOC113286742, LOC113308237, LOC113320549, LOC113287279, LOC113294950, LOC113313542, LOC113297874

Subsystem: Lysine biosynthesis